One subsystem of iJO1366b (jarlemag/Metabolic-network-analysis), a genome-scale metabolic model of Escherichia coli str. K-12 substr. MG1655: 19 reactions and 20 genes.

1. aspartate kinase, EC 2.7.2.4
   L-Aspartate + ATP <=> 4-Phospho-L-aspartate + ADP  (cytoplasm)
   Genes: thrA or metL or lysC

2. aspartate-semialdehyde dehydrogenase, EC 1.2.1.11
   L-Aspartate 4-semialdehyde + NADP+ + Phosphate <=> 4-Phospho-L-aspartate + H+ + NADPH  (cytoplasm)
   Genes: asd

3. L-allo-threonine dehydrogenase, EC 1.1.1.381
   L-Allo-threonine + NADP+ <=> L-2-Amino-3-oxobutanoate + H+ + NADPH  (cytoplasm)
   Genes: ydfG

4. L-2-amino-3-oxobutanoate decarboxylation (spontaneous), EC 1.1.1.381
   L-2-Amino-3-oxobutanoate + H+ => Aminoacetone + CO2  (cytoplasm)
   Genes: none (spontaneous)

5. aminopropanol dehydrogenase reversible, EC 1.1.1.75
   Aminoacetone + H+ + NADH <=> 1-Aminopropan-2-ol + NAD+  (cytoplasm)
   Genes: gldA

6. homoserine dehydrogenase (NADPH), EC 1.1.1.3
   L-Homoserine + NADP+ <=> L-Aspartate 4-semialdehyde + H+ + NADPH  (cytoplasm)
   Genes: metL or thrA

7. dihydrodipicolinate synthase, EC 4.2.1.52
   L-Aspartate 4-semialdehyde + Pyruvate => 2,3-Dihydrodipicolinate + H+ + 2 H2O  (cytoplasm)
   Genes: dapA

8. dihydrodipicolinate reductase (NADPH), EC 1.3.1.26
   2,3-Dihydrodipicolinate + H+ + NADPH => NADP+ + 2,3,4,5-Tetrahydrodipicolinate  (cytoplasm)
   Genes: dapB

9. tetrahydrodipicolinate succinylase, EC 2.3.1.117
   H2O + Succinyl-CoA + 2,3,4,5-Tetrahydrodipicolinate => CoA + N-Succinyl-2-L-amino-6-oxoheptanedioate  (cytoplasm)
   Genes: dapD

10. succinyldiaminopimelate transaminase, EC 2.6.1.17
   2-Oxoglutarate + N-Succinyl-LL-2,6-diaminoheptanedioate <=> L-Glutamate + N-Succinyl-2-L-amino-6-oxoheptanedioate  (cytoplasm)
   Genes: argD

11. homoserine kinase, EC 2.7.1.39
   ATP + L-Homoserine => ADP + H+ + O-Phospho-L-homoserine  (cytoplasm)
   Genes: thrB

12. threonine synthase, EC 4.2.3.1
   H2O + O-Phospho-L-homoserine => Phosphate + L-Threonine  (cytoplasm)
   Genes: thrC

13. Threonine aldolase, EC 4.1.2.5
   L-Threonine => Acetaldehyde + Glycine  (cytoplasm)
   Genes: glyA or ltaE

14. phospho-L-threonine phosphatase (periplasmic), EC 3.1.3
   H2O + L-Threonine O-3-phosphate => Phosphate + L-Threonine  (periplasm)
   Genes: aphA

15. succinyl-diaminopimelate desuccinylase, EC 3.5.1.18
   H2O + N-Succinyl-LL-2,6-diaminoheptanedioate => LL-2,6-Diaminoheptanedioate + Succinate  (cytoplasm)
   Genes: dapE

16. diaminopimelate epimerase, EC 5.1.1.7
   LL-2,6-Diaminoheptanedioate <=> meso-2,6-Diaminoheptanedioate  (cytoplasm)
   Genes: dapF

17. diaminopimelate decarboxylase, EC 4.1.1.20
   meso-2,6-Diaminoheptanedioate + H+ => CO2 + L-Lysine  (cytoplasm)
   Genes: lysA

18. lysine decarboxylase, EC 4.1.1.18
   H+ + L-Lysine => 1,5-Diaminopentane + CO2  (cytoplasm)
   Genes: ldcC or cadA

19. L-allo-Threonine Aldolase, EC 4.1.2.5
   L-Allo-threonine => Acetaldehyde + Glycine  (cytoplasm)
   Genes: glyA or ltaE

Genes: gldA, asd, thrA, metL, lysC, ydfG, lysA, dapF, dapB, dapA, thrB, ldcC, cadA, aphA, dapE, argD, dapD, glyA, ltaE, thrC

Subsystem: Threonine and Lysine Metabolism